Glycine and Serine Metabolism in an organism or community that the file does not name
Subsystem of SRR9206111.asm1 (Gibbons-Lab/2021_microbiome_course_data), a genome-scale metabolic model of an organism or community that the file does not name. It holds 13 reactions and 29 genes.
The model file names no subsystems; reactions are grouped by the subsystem or pathway that their identifiers have in BiGG, VMH, KEGG or MetaCyc, so a group may be only a fragment of its pathway.

- (S)-2-Hydroxyglutarate + NAD+ ⇌ 2-Oxoglutarate + H+ + NADH in the cytosol. (S)-alpha-hydroxyglutarate dehydrogenase (EC 1.1.1.272, 1.1.1.399), encoded by k141_571_20.
- NADP+ + D-Serine ⇌ 2-Aminomalonate semialdehyde + H+ + NADPH in the cytosol. D-serine dehydrogenase, encoded by k141_1172_360 or k141_37_11.
- NADP+ + L-Serine ⇌ 2-Aminomalonate semialdehyde + H+ + NADPH in the cytosol. L-serine dehydrogenase (EC 1.1.1.276), encoded by k141_1172_360 or k141_37_11.
- ATP + (R)-Glycerate → D-Glycerate 2-phosphate + ADP + H+ in the cytosol. Glycerate kinase (EC 2.7.1.165, 2.7.1.31), encoded by k141_269_2.
- L-Aspartate 4-semialdehyde + H+ + NADH → L-Homoserine + NAD+ in the cytosol. Homoserine dehydrogenase  NADH   irreversible (EC 1.1.1.3), encoded by k141_371_119.
- 3-Phospho-D-glycerate + NAD+ → 3-Phosphohydroxypyruvate + H+ + NADH in the cytosol. Phosphoglycerate dehydrogenase (EC 1.1.1.95), encoded by k141_1168_7 or k141_1172_177 or k141_1323_61 or k141_158_2 or k141_252_33 or k141_571_20 or k141_863_9 or (k141_54_1 and k141_571_20).
- 3-Phosphohydroxypyruvate + L-Glutamate → 2-Oxoglutarate + O-Phospho-L-serine in the cytosol. Phosphoserine transaminase (EC 2.6.1.52), encoded by k141_252_32 or k141_551_2 or k141_840_161.
- H2O + O-Phospho-L-serine → Phosphate + L-Serine in the cytosol. Phosphoserine phosphatase (L-serine) (EC 3.1.3.3), encoded by k141_254_35 or k141_349_2.
- L-Serine + 5,6,7,8-Tetrahydrofolate ⇌ Glycine + H2O + 5,10-Methylenetetrahydrofolate in the cytosol. Glycine hydroxymethyltransferase, reversible (EC 2.1.2.1), encoded by k141_254_124 or k141_372_1 or k141_982_236.
- Acetyl-CoA + Glycine ⇌ L-2-Amino-3-oxobutanoate + CoA in the cytosol. Glycine C-acetyltransferase (EC 2.3.1.29, 2.3.1.37), encoded by k141_61_2 or k141_982_137.
- L-Serine → Ammonium + Pyruvate in the cytosol. L-serine deaminase (EC 4.3.1.15, 4.3.1.17, 4.3.1.19), encoded by k141_1172_54 or k141_207_1 or k141_4_3 or (k141_1172_54 and k141_207_1).
- D-Serine → Ammonium + Pyruvate in the cytosol. D-serine deaminase (EC 4.3.1.18), encoded by k141_1172_54.
- NAD+ + L-Threonine → L-2-Amino-3-oxobutanoate + H+ + NADH in the cytosol. L-threonine dehydrogenase (EC 1.1.1.103), encoded by k141_1006_3 or k141_1172_60 or k141_426_16 or k141_982_136.